# Novobiocin biosynthesis - Sulfitobacter sp. D7
KEGG pathway suld00401
Organism: Sulfitobacter sp. D7 (Prokaryotes > Bacteria > Alphaproteobacteria > Sulfitobacter)
Genes are placed on KEGG's reference pathway by orthology. The organism may not use every step.
Class: Metabolism > Biosynthesis of other secondary metabolites

Reactions:
  L-Tyrosine <=> 3-(4-Hydroxyphenyl)pyruvate. L-Tyrosine + 2-Oxoglutarate <=> 3-(4-Hydroxyphenyl)pyruvate + L-Glutamate (R00734, EC 2.6.1.1, 2.6.1.9). Catalysed by aspartate aminotransferase: B5M07_12325; aspartate aminotransferase: B5M07_01645; histidinol-phosphate aminotransferase: B5M07_06155, B5M07_13855.
  Prephenate => 3-(4-Hydroxyphenyl)pyruvate. Prephenate + NAD+ <=> 3-(4-Hydroxyphenyl)pyruvate + CO2 + NADH + H+ (R01728, EC 1.3.1.12). Catalysed by cyclohexadieny/prephenate dehydrogenase: B5M07_13850.
